One subsystem of agita_genomic (mishakula-group/Dechloromonas_agitata_GSM), a genome-scale metabolic model of an organism or community that the file does not name: 1030 reactions and 615 genes (part 3 of 8).
The model file names no subsystems; reactions are grouped by the subsystem or pathway that their identifiers have in BiGG, VMH, KEGG or MetaCyc, so a group may be only a fragment of its pathway.

203. rxn11334
   H+0 [agitata_e] + Nicotinamide0 [agitata_e] + 0.01 agitata_rxn11334_c0 upper bound [fraction_reaction] ⇌ H+0 [agitata_c] + Nicotinamide0 [agitata_c] + 0.01 agitata_rxn11334_c0 lower bound [fraction_reaction]
   Genes: agitata_NZ_KI912532_1_3497563_3498909

204. BHBDCLOS-RXN.c, EC 1.1.1.36
   3 Hydroxybutyryl CoA0 [agitata_c] + NAD0 [agitata_c] + 0.01 agitata_rxn11381_agitata_c0_agitata_c upper bound [fraction_reaction] ⇌ Acetoacetyl-CoA0 [agitata_c] + 2 H+0 [agitata_c] + NADH0 [agitata_c] + 0.01 agitata_rxn11381_agitata_c0_agitata_c lower bound [fraction_reaction]
   Genes: agitata_NZ_KI912532_1_2270378_2272243

205. Nitrogen:(NAD) oxidoreductase (N2O-forming), EC 1.7.2.4
   H+0 [agitata_c] + Nitrous oxide0 [agitata_c] + NADH0 [agitata_c] + 0.01 agitata_rxn11937_agitata_c0_agitata_c lower bound [fraction_reaction] → H2O0 [agitata_c] + N20 [agitata_c] + NAD0 [agitata_c]
   Genes: agitata_NZ_KI912532_1_2294285_2292453

206. nonpolar-amino-acid-transporting ATPase
   ATP0 [agitata_c] + H2O0 [agitata_c] + L-Leucine0 [agitata_e] + 0.01 agitata_LEUabc upper bound [fraction_reaction] → ADP0 [agitata_c] + H+0 [agitata_c] + L-Leucine0 [agitata_c] + Phosphate0 [agitata_c]
   Genes: agitata_NZ_KI912532_1_1018350_1016602 or agitata_NZ_KI912532_1_275467_276210 or agitata_NZ_KI912532_1_559619_558921
   MetaNetX MNXR101054

207. coproporphyrinogen oxidase, EC 1.3.3.3
   CoproporphyrinogenIII0 [agitata_c] + 2 H+0 [agitata_c] + 2 O20 [agitata_c] + 0.01 agitata_rxn12220_agitata_c0_agitata_c upper bound [fraction_reaction] → 2 CO20 [agitata_c] + 2 H2O20 [agitata_c] + ProtoporphyrinogenIX0 [agitata_c]
   Genes: agitata_NZ_KI912532_1_1439519_1438626

208. protoporphyrinogen oxidase (aerobic), EC 1.3.3.4
   1.5 O20 [agitata_c] + ProtoporphyrinogenIX0 [agitata_c] + 0.01 agitata_rxn09179_agitata_c0_agitata_c upper bound [fraction_reaction] → 3 H2O0 [agitata_c] + Protoporphyrin0 [agitata_c]

209. D-galactose transport via ABC system
   ATP0 [agitata_c] + Galactose0 [agitata_e] + H2O0 [agitata_c] + 0.01 agitata_GALabc upper bound [fraction_reaction] → ADP0 [agitata_c] + Galactose0 [agitata_c] + H+0 [agitata_c] + Phosphate0 [agitata_c]
   Genes: agitata_NZ_KI912532_1_1418424_1419413
   MetaNetX MNXR100023

210. transport of fumarate [extraorganism-cytosol](secondary symport)
   Fumarate0 [agitata_p] + H+0 [agitata_e] + 0.01 agitata_rxn12423_c0 upper bound [fraction_reaction] ⇌ Fumarate0 [agitata_c] + H+0 [agitata_c] + 0.01 agitata_rxn12423_c0 lower bound [fraction_reaction]
   Genes: agitata_NZ_KI912532_1_1491536_1490001 or agitata_NZ_KI912532_1_2126839_2128134 or agitata_NZ_KI912532_1_2130188_2131465

211. protoporphyrinogen oxidase (anaerobic), EC 1.3.3.4
   3 Fumarate0 [agitata_c] + ProtoporphyrinogenIX0 [agitata_c] + 0.01 agitata_rxn09180_agitata_c0_agitata_c upper bound [fraction_reaction] → Protoporphyrin0 [agitata_c] + 3 Succinate0 [agitata_c]

212. methyisocitrate lyase, mitochondrial, EC 4.1.3.30
   2-Methylcitrate0 [agitata_c] + 0.01 agitata_rxn09402_agitata_c0_agitata_c upper bound [fraction_reaction] ⇌ Pyruvate0 [agitata_c] + Succinate0 [agitata_c] + 0.01 agitata_rxn09402_agitata_c0_agitata_c lower bound [fraction_reaction]
   Genes: agitata_NZ_KI912532_1_3467032_3468309

213. 4-oxalcitromalate aldolase, EC 4.1.3.17
   4-oxalcitromalate0 [agitata_c] + 0.01 agitata_rxn12707_agitata_c0_agitata_c upper bound [fraction_reaction] ⇌ Oxaloacetate0 [agitata_c] + Pyruvate0 [agitata_c] + 0.01 agitata_rxn12707_agitata_c0_agitata_c lower bound [fraction_reaction]
   Genes: agitata_NZ_KI912532_1_3464322_3464807

214. FUMt3
   Fumarate0 [agitata_c] + H+0 [agitata_e] + 0.01 agitata_rxn10901_c0 upper bound [fraction_reaction] → Fumarate0 [agitata_e] + H+0 [agitata_c]
   Genes: agitata_NZ_KI912532_1_1491536_1490001 or agitata_NZ_KI912532_1_2126839_2128134 or agitata_NZ_KI912532_1_2130188_2131465

215. Fumarate-e0 Transfer
   Fumarate0 [agitata_e] + 0.01 agitata_TF_fum_agitata_e upper bound [fraction_reaction] ⇌ Fumarate0 [medium] + 0.01 agitata_TF_fum_agitata_e lower bound [fraction_reaction]

216. transport of no3- [extraorganism-cytosol](secondary symport)
   H+0 [agitata_e] + Nitrate0 [agitata_p] + 0.01 agitata_rxn12431_c0 upper bound [fraction_reaction] ⇌ H+0 [agitata_c] + Nitrate0 [agitata_c] + 0.01 agitata_rxn12431_c0 lower bound [fraction_reaction]
   Genes: agitata_NZ_KI912532_1_1140945_1139734

217. transport of benzoate [periplasm-cytosol](secondary symport) irreversible
   Benzoate0 [agitata_e] + H+0 [agitata_e] + 0.01 agitata_rxn12435_c0 upper bound [fraction_reaction] ⇌ Benzoate0 [agitata_c] + H+0 [agitata_c] + 0.01 agitata_rxn12435_c0 lower bound [fraction_reaction]
   Genes: agitata_NZ_KI912532_1_2126839_2128134

218. Taurine transport via proton symport
   H+0 [agitata_e] + Taurine0 [agitata_e] + 0.01 agitata_rxn12554_c0 upper bound [fraction_reaction] ⇌ H+0 [agitata_c] + Taurine0 [agitata_c] + 0.01 agitata_rxn12554_c0 lower bound [fraction_reaction]
   Genes: agitata_NZ_KI912532_1_2130188_2131465

219. Itaconate transport via proton symport
   2 H+0 [agitata_e] + Itaconate0 [agitata_e] + 0.01 agitata_rxn12562_c0 upper bound [fraction_reaction] ⇌ 2 H+0 [agitata_c] + Itaconate0 [agitata_c] + 0.01 agitata_rxn12562_c0 lower bound [fraction_reaction]
   Genes: agitata_NZ_KI912532_1_2126839_2128134 or agitata_NZ_KI912532_1_2130188_2131465

220. D-Arabinose transport via proton symport
   D-Arabinose0 [agitata_e] + H+0 [agitata_e] + 0.01 agitata_rxn12574_c0 upper bound [fraction_reaction] ⇌ D-Arabinose0 [agitata_c] + H+0 [agitata_c] + 0.01 agitata_rxn12574_c0 lower bound [fraction_reaction]
   Genes: agitata_NZ_KI912532_1_1052701_1051634

221. Cellobiose transport via proton symport
   CELB0 [agitata_e] + H+0 [agitata_e] + 0.01 agitata_rxn12598_c0 upper bound [fraction_reaction] ⇌ CELB0 [agitata_c] + H+0 [agitata_c] + 0.01 agitata_rxn12598_c0 lower bound [fraction_reaction]
   Genes: agitata_NZ_KI912532_1_3198117_3197152

222. Vanillin: NAD oxidoreductase (34dhbald), EC 1.2.1.67
   Protocatechualdehyde0 [agitata_c] + H2O0 [agitata_c] + NAD0 [agitata_c] + 0.01 agitata_rxn12681_agitata_c0_agitata_c upper bound [fraction_reaction] ⇌ Protocatechuate0 [agitata_c] + H+0 [agitata_c] + NADH0 [agitata_c] + 0.01 agitata_rxn12681_agitata_c0_agitata_c lower bound [fraction_reaction]
   Genes: agitata_NZ_KI912532_1_1338042_1336603 or agitata_NZ_KI912532_1_1972421_1970919

223. NADH dehydrogenase (methylmenaquinone-7 & 4 protons), EC 7.1.1.2, 1.6.5.3
   methylmenaquinone 70 [agitata_c] + 5 H+0 [agitata_c] + NADH0 [agitata_c] + 0.01 agitata_rxn13729_c0 upper bound [fraction_reaction] ⇌ methymenaquinol 70 [agitata_c] + 4 H+0 [agitata_e] + NAD0 [agitata_c] + 0.01 agitata_rxn13729_c0 lower bound [fraction_reaction]
   Genes: agitata_NZ_KI912532_1_1668323_1666776

224. NO3t3
   H+0 [agitata_e] + Nitrate0 [agitata_c] + 0.01 agitata_rxn10977_c0 upper bound [fraction_reaction] → H+0 [agitata_c] + Nitrate0 [agitata_e]
   Genes: agitata_NZ_KI912532_1_1140945_1139734

225. NADH-Ubiquinone Oxid or eductase (Na+ translocating)
   H+0 [agitata_c] + 2 Na+0 [agitata_c] + NADH0 [agitata_c] + Ubiquinone-80 [agitata_c] + 0.01 agitata_rxn13753_c0 upper bound [fraction_reaction] → 2 Na+0 [agitata_e] + NAD0 [agitata_c] + Ubiquinol-80 [agitata_c]
   Genes: agitata_NZ_KI912532_1_1321203_1318084 or agitata_NZ_KI912532_1_1527815_1526586 or agitata_NZ_KI912532_1_2126839_2128134 or agitata_NZ_KI912532_1_2130188_2131465 or agitata_NZ_KI912532_1_2170922_2167890 or agitata_NZ_KI912532_1_2330712_2327626 or agitata_NZ_KI912532_1_2446620_2445442 or agitata_NZ_KI912532_1_849794_848349

226. Na+/Acetate symport (periplasm)
   Acetate0 [agitata_e] + Na+0 [agitata_e] + 0.01 agitata_rxn08062_c0 upper bound [fraction_reaction] ⇌ Acetate0 [agitata_c] + Na+0 [agitata_c] + 0.01 agitata_rxn08062_c0 lower bound [fraction_reaction]
   Genes: agitata_NZ_KI912532_1_1098506_1100086 or agitata_NZ_KI912532_1_2126839_2128134 or agitata_NZ_KI912532_1_2330712_2327626 or agitata_NZ_KI912532_1_462618_461053 or agitata_NZ_KI912532_1_609732_608239

227. phosphate Na+ symporter
   2 Na+ [agitata_p] + Phosphate [agitata_p] + 0.01 agitata_rxn05210_c0 upper bound [fraction_reaction] ⇌ 2 Na+0 [agitata_c] + Phosphate0 [agitata_c] + 0.01 agitata_rxn05210_c0 lower bound [fraction_reaction]
   Genes: agitata_NZ_KI912532_1_227622_229166 or agitata_NZ_KI912532_1_2662554_2664074 or agitata_NZ_KI912532_1_3410061_3409099

228. Na+/Propionate symporter (periplasm)
   Na+0 [agitata_e] + Propionate0 [agitata_e] + 0.01 agitata_rxn09171_c0 upper bound [fraction_reaction] ⇌ Na+0 [agitata_c] + Propionate0 [agitata_c] + 0.01 agitata_rxn09171_c0 lower bound [fraction_reaction]
   Genes: agitata_NZ_KI912532_1_609732_608239

229. TRANS-RXN-188.ce
   K+0 [agitata_c] + Na+0 [agitata_e] + 0.01 agitata_NAKtr upper bound [fraction_reaction] ⇌ K+0 [agitata_e] + Na+0 [agitata_c] + 0.01 agitata_NAKtr lower bound [fraction_reaction]
   Genes: agitata_NZ_KI912532_1_131091_130210 or agitata_NZ_KI912532_1_396862_395048 or agitata_NZ_KI912532_1_849794_848349 or agitata_NZ_KI912532_1_851243_849813
   MetaNetX MNXR101907

230. K+-e0 Transfer
   K+0 [agitata_e] + 0.01 agitata_TF_k_agitata_e upper bound [fraction_reaction] ⇌ K+0 [medium] + 0.01 agitata_TF_k_agitata_e lower bound [fraction_reaction]

231. sulfate transport via sodium symport
   2 Na+0 [agitata_e] + Sulfate0 [agitata_e] + 0.01 agitata_rxn12811_c0 upper bound [fraction_reaction] ⇌ 2 Na+0 [agitata_c] + Sulfate0 [agitata_c] + 0.01 agitata_rxn12811_c0 lower bound [fraction_reaction]
   Genes: agitata_NZ_KI912532_1_1321203_1318084 or agitata_NZ_KI912532_1_1491536_1490001 or agitata_NZ_KI912532_1_2170922_2167890 or agitata_NZ_KI912532_1_2330712_2327626 or agitata_NZ_KI912532_1_3204914_3206578

232. Na(+)-translocating ferredoxin:NAD(+) oxidoreductase complex
   2 Reducedferredoxin0 [agitata_c] + H+0 [agitata_c] + 2 Na+0 [agitata_c] + NAD0 [agitata_c] + 0.01 agitata_rxn90053_c0 upper bound [fraction_reaction] → 2 Oxidizedferredoxin0 [agitata_c] + 2 Na+0 [agitata_e] + NADH0 [agitata_c]
   Genes: agitata_NZ_KI912532_1_3388218_3388787 and agitata_NZ_KI912532_1_3388874_3389338 and agitata_NZ_KI912532_1_3389365_3390654 and agitata_NZ_KI912532_1_3391089_3392081 and agitata_NZ_KI912532_1_3392764_3393387

233. Na+-e0 Transfer
   Na+0 [agitata_e] + 0.01 agitata_TF_na1_agitata_e upper bound [fraction_reaction] ⇌ Na+0 [medium] + 0.01 agitata_TF_na1_agitata_e lower bound [fraction_reaction]

234. acryloyl-CoA reductase, EC 1.3.1.95
   NADH0 [agitata_c] + Acrylyl-CoA0 [agitata_c] + 0.01 agitata_rxn90029_agitata_c0_agitata_c upper bound [fraction_reaction] → NAD0 [agitata_c] + Propionyl-CoA0 [agitata_c]
   Genes: agitata_NZ_KI912532_1_782043_783200 or agitata_NZ_KI912532_1_786535_787662

235. NAD kinase (dATP), EC 2.7.1.23
   dATP0 [agitata_c] + NAD0 [agitata_c] + 0.01 agitata_rxn10057_agitata_c0_agitata_c upper bound [fraction_reaction] → dADP0 [agitata_c] + H+0 [agitata_c] + NADP0 [agitata_c]
   Genes: agitata_NZ_KI912532_1_42194_41334

236. trans,trans,cis-geranylgeranyl-diphosphate:isopentenyl-diphosphate, EC 2.5.1.31
   trans,trans,cis-Geranylgeranyl diphosphate0 [agitata_c] + H+0 [agitata_c] + Isopentenyldiphosphate0 [agitata_c] + 0.01 agitata_rxn33834_agitata_c0_agitata_c upper bound [fraction_reaction] → ditrans,dicis-Pentaprenyl diphosphate0 [agitata_c] + PPi0 [agitata_c]
   Genes: agitata_NZ_KI912532_1_2846893_2846213

237. ditrans,dicis-pentaprenyl-diphosphate:isopentenyl-diphosphate, EC 2.5.1.31
   ditrans,dicis-Pentaprenyl diphosphate0 [agitata_c] + Isopentenyldiphosphate0 [agitata_c] + 0.01 agitata_rxn33576_agitata_c0_agitata_c upper bound [fraction_reaction] → ditrans,tricis-Hexaprenyl diphosphate0 [agitata_c] + H+0 [agitata_c] + PPi0 [agitata_c]
   Genes: agitata_NZ_KI912532_1_2846893_2846213

238. ditrans,tricis-hexaprenyl-diphosphate:isopentenyl-diphosphate, EC 2.5.1.31
   ditrans,tricis-Hexaprenyl diphosphate0 [agitata_c] + Isopentenyldiphosphate0 [agitata_c] + 0.01 agitata_rxn33320_agitata_c0_agitata_c upper bound [fraction_reaction] → ditrans,tetracis-Heptaprenyl diphosphate0 [agitata_c] + H+0 [agitata_c] + PPi0 [agitata_c]
   Genes: agitata_NZ_KI912532_1_2846893_2846213

239. ditrans,tetracis-heptaprenyl-diphosphate:isopentenyl-diphosphate, EC 2.5.1.31
   ditrans,tetracis-Heptaprenyl diphosphate0 [agitata_c] + Isopentenyldiphosphate0 [agitata_c] + 0.01 agitata_rxn33047_agitata_c0_agitata_c upper bound [fraction_reaction] → ditrans,pentacis-Octaprenyl diphosphate0 [agitata_c] + H+0 [agitata_c] + PPi0 [agitata_c]
   Genes: agitata_NZ_KI912532_1_2846893_2846213

240. ditrans,pentacis-octaprenyl-diphosphate:isopentenyl-diphosphate, EC 2.5.1.31
   ditrans,pentacis-Octaprenyl diphosphate0 [agitata_c] + Isopentenyldiphosphate0 [agitata_c] + 0.01 agitata_rxn32808_agitata_c0_agitata_c upper bound [fraction_reaction] → ditrans,hexacis-Nonaprenyl diphosphate0 [agitata_c] + H+0 [agitata_c] + PPi0 [agitata_c]
   Genes: agitata_NZ_KI912532_1_2846893_2846213

241. ditrans,hexacis-nonaprenyl-diphosphate:isopentenyl-diphosphate, EC 2.5.1.31
   ditrans,hexacis-Nonaprenyl diphosphate0 [agitata_c] + Isopentenyldiphosphate0 [agitata_c] + 0.01 agitata_rxn32623_agitata_c0_agitata_c upper bound [fraction_reaction] → all trans Decaprenyl diphosphate0 [agitata_c] + 3 H+0 [agitata_c] + PPi0 [agitata_c]
   Genes: agitata_NZ_KI912532_1_2846893_2846213

242. Di-trans-poly-cis-decaprenylcistransferase, EC 2.5.1.31
   all trans Decaprenyl diphosphate0 [agitata_c] + Isopentenyldiphosphate0 [agitata_c] + 0.01 agitata_rxn33674_agitata_c0_agitata_c upper bound [fraction_reaction] → Bactoprenyl diphosphate0 [agitata_c] + H+0 [agitata_c] + PPi0 [agitata_c]
   Genes: agitata_NZ_KI912532_1_2846893_2846213

243. Peptidoglycan subunit synthesis
   Peptidoglycan polymer (n-1 subunits) [agitata_c] + Undecaprenyl-diphospho-N-acetylmuramoyl--N-acetylglucosamine-L-ala-D-glu-meso-2-6-diaminopimeloyl-D-ala-D-ala0 [agitata_c] + 0.01 agitata_rxn10199_agitata_c0_agitata_c upper bound [fraction_reaction] ⇌ Peptidoglycan polymer (n subunits) [agitata_c] + Bactoprenyl diphosphate0 [agitata_c] + 0.01 agitata_rxn10199_agitata_c0_agitata_c lower bound [fraction_reaction]

244. Deoxycholate transporter
   Deoxycholate0 [agitata_c] + H+0 [agitata_c] + 0.01 agitata_rxn43262_c0 upper bound [fraction_reaction] ⇌ Deoxycholate0 [agitata_e] + H+0 [agitata_e] + 0.01 agitata_rxn43262_c0 lower bound [fraction_reaction]
   Genes: agitata_NZ_KI912532_1_1321203_1318084 or agitata_NZ_KI912532_1_2170922_2167890 or agitata_NZ_KI912532_1_2330712_2327626

245. Deoxycholate-e0 Transfer
   Deoxycholate0 [agitata_e] + 0.01 agitata_TF_dchac_agitata_e upper bound [fraction_reaction] ⇌ Deoxycholate0 [medium] + 0.01 agitata_TF_dchac_agitata_e lower bound [fraction_reaction]

246. ammonia transporter
   H+0 [agitata_e] + NH30 [agitata_e] + 0.01 agitata_rxn11158_c0 upper bound [fraction_reaction] → H+0 [agitata_c] + NH30 [agitata_c]
   Genes: agitata_NZ_KI912532_1_824280_822991

247. 5-Methylthio-D-ribose transport in/out via proton symport
   5-Methylthio-D-ribose0 [agitata_e] + H+0 [agitata_e] + 0.01 agitata_rxn05481_c0 upper bound [fraction_reaction] ⇌ 5-Methylthio-D-ribose0 [agitata_c] + H+0 [agitata_c] + 0.01 agitata_rxn05481_c0 lower bound [fraction_reaction]

248. Transport of citrate, extracellular
   Citrate0 [agitata_e] + 3 H+0 [agitata_e] + 0.01 agitata_rxn05211_c0 upper bound [fraction_reaction] ⇌ Citrate0 [agitata_c] + 3 H+0 [agitata_c] + 0.01 agitata_rxn05211_c0 lower bound [fraction_reaction]

249. citrate hydroxymutase, EC 4.2.1.3, 4.2.1.4
   Citrate0 [agitata_c] + 0.01 agitata_rxn15171_agitata_c0_agitata_c upper bound [fraction_reaction] ⇌ D-threo-Isocitric acid0 [agitata_c] + 0.01 agitata_rxn15171_agitata_c0_agitata_c lower bound [fraction_reaction]
   Genes: agitata_NZ_KI912532_1_2220418_2223006

250. citrate hydroxymutase, EC 4.2.1.3, 4.2.1.4
   Citrate0 [agitata_c] + 0.01 agitata_rxn15172_agitata_c0_agitata_c upper bound [fraction_reaction] ⇌ D-erythro-Isocitric acid0 [agitata_c] + 0.01 agitata_rxn15172_agitata_c0_agitata_c lower bound [fraction_reaction]
   Genes: agitata_NZ_KI912532_1_2220418_2223006

251. manganese transport in via proton antiport
   2 H+0 [agitata_c] + Mn2+0 [agitata_e] + 0.01 agitata_rxn05618_c0 upper bound [fraction_reaction] ⇌ 2 H+0 [agitata_e] + Mn2+0 [agitata_c] + 0.01 agitata_rxn05618_c0 lower bound [fraction_reaction]

252. transport of fe+2 [extraorganism-cytosol](secondary symport)
   Fe2+0 [agitata_p] + H+0 [agitata_e] + 0.01 agitata_rxn12504_c0 upper bound [fraction_reaction] → Fe2+0 [agitata_c] + H+0 [agitata_c]

253. Lysophospholipase L1 (2-acylglycerophosphotidate, n-C14:0) (periplasm), EC 3.1.1.5
   1-tetradecanoyl-sn-glycerol 3-phosphate0 [agitata_c] + H2O0 [agitata_c] + 0.01 agitata_rxn08797_agitata_c0_agitata_c upper bound [fraction_reaction] ⇌ Myristic acid0 [agitata_c] + Glycerol-3-phosphate0 [agitata_c] + H+0 [agitata_c] + 0.01 agitata_rxn08797_agitata_c0_agitata_c lower bound [fraction_reaction]

254. Phosphatidylglycerol synthase (n-C14:0), EC 2.7.8.5
   CDP-1,2-ditetradecanoylglycerol0 [agitata_c] + Glycerol-3-phosphate0 [agitata_c] + 0.01 agitata_rxn09109_agitata_c0_agitata_c upper bound [fraction_reaction] → CMP0 [agitata_c] + Phosphatidylglycerophosphate ditetradecanoyl0 [agitata_c]

255. isoheptadecanoyl-CDPdiacylglycerol:sn-glycerol-3-phosphate 3-phosphatidyltransferase, EC 2.7.8.5
   CDP-1,2-diisoheptadecanoylglycerol0 [agitata_c] + Glycerol-3-phosphate0 [agitata_c] + 0.01 agitata_rxn10259_agitata_c0_agitata_c upper bound [fraction_reaction] ⇌ CMP0 [agitata_c] + Diisoheptadecanoylphosphatidylglycerophosphate0 [agitata_c] + 0.01 agitata_rxn10259_agitata_c0_agitata_c lower bound [fraction_reaction]

256. anteisoheptadecanoyl-CDPdiacylglycerol:sn-glycerol-3-phosphate 3-phosphatidyltransferase, EC 2.7.8.5
   CDP-1,2-dianteisoheptadecanoylglycerol0 [agitata_c] + Glycerol-3-phosphate0 [agitata_c] + 0.01 agitata_rxn10260_agitata_c0_agitata_c upper bound [fraction_reaction] ⇌ CMP0 [agitata_c] + Dianteisoheptadecanoylphosphatidylglycerophosphate0 [agitata_c] + 0.01 agitata_rxn10260_agitata_c0_agitata_c lower bound [fraction_reaction]

257. anteisoheptadecanoyl-Phosphatidylglycerophosphate phosphohydrolase, EC 3.1.3.27
   Dianteisoheptadecanoylphosphatidylglycerophosphate0 [agitata_c] + H2O0 [agitata_c] + 0.01 agitata_rxn10266_agitata_c0_agitata_c upper bound [fraction_reaction] → Dianteisoheptadecanoylphosphatidylglycerol [agitata_c] + H+0 [agitata_c] + Phosphate0 [agitata_c]

258. anteisoheptadecanoyl-cardiolipin synthase
   2 Dianteisoheptadecanoylphosphatidylglycerol [agitata_c] + 0.01 agitata_rxn10338_agitata_c0_agitata_c upper bound [fraction_reaction] ⇌ Anteisoheptadecanoylcardiolipin (B. subtilis) [agitata_c] + Glycerol0 [agitata_c] + 0.01 agitata_rxn10338_agitata_c0_agitata_c lower bound [fraction_reaction]

259. stearoyl-cardiolipin synthase
   2 Phosphatidylglycerol dioctadecanoyl0 [agitata_c] + 0.01 agitata_rxn10336_agitata_c0_agitata_c upper bound [fraction_reaction] ⇌ Stearoylcardiolipin (B. subtilis) [agitata_c] + Glycerol0 [agitata_c] + 0.01 agitata_rxn10336_agitata_c0_agitata_c lower bound [fraction_reaction]

260. isoheptadecanoyl-cardiolipin synthase
   2 Diisoheptadecanoylphosphatidylglycerol [agitata_c] + 0.01 agitata_rxn10337_agitata_c0_agitata_c upper bound [fraction_reaction] ⇌ Isoheptadecanoylcardiolipin (B. subtilis) [agitata_c] + Glycerol0 [agitata_c] + 0.01 agitata_rxn10337_agitata_c0_agitata_c lower bound [fraction_reaction]

261. rhamnosyltransferase I (LPS core biosynthesis)
   dTDP-rhamnose0 [agitata_c] + 4 H+0 [agitata_c] + kdo-phospho-heptosyl-phospho-heptosyl-heptosyl-kdo2-lipidA0 [agitata_c] + 0.01 agitata_rxn09225_agitata_c0_agitata_c upper bound [fraction_reaction] → inner core oligosaccharide lipid A0 [agitata_c] + dTDP0 [agitata_c]

262. glucosyltransferase I (LPS core synthesis)
   inner core oligosaccharide lipid A0 [agitata_c] + UDP-glucose0 [agitata_c] + 0.01 agitata_rxn08618_agitata_c0_agitata_c upper bound [fraction_reaction] → glucosyl-inner core oligosaccharide lipid A0 [agitata_c] + 4 H+0 [agitata_c] + UDP0 [agitata_c]

263. galactosyltransferase I (LPS core synthesis)
   glucosyl-inner core oligosaccharide lipid A0 [agitata_c] + UDP-glucose0 [agitata_c] + 0.01 agitata_rxn08583_agitata_c0_agitata_c upper bound [fraction_reaction] ⇌ galactosyl-glucosyl-inner core oligosaccharide lipid A0 [agitata_c] + UDP0 [agitata_c] + 0.01 agitata_rxn08583_agitata_c0_agitata_c lower bound [fraction_reaction]

264. glucosyltransferase II (LPS core synthesis)
   galactosyl-glucosyl-inner core oligosaccharide lipid A0 [agitata_c] + UDP-glucose0 [agitata_c] + 0.01 agitata_rxn08619_agitata_c0_agitata_c upper bound [fraction_reaction] ⇌ glucosyl-galactosyl-glucosyl-inner core oligosaccharide lipid A0 [agitata_c] + UDP0 [agitata_c] + 0.01 agitata_rxn08619_agitata_c0_agitata_c lower bound [fraction_reaction]

265. glucosyltransferase III (LPS core synthesis)
   glucosyl-galactosyl-glucosyl-inner core oligosaccharide lipid A0 [agitata_c] + UDP-glucose0 [agitata_c] + 0.01 agitata_rxn08620_agitata_c0_agitata_c upper bound [fraction_reaction] ⇌ glucosyl-glucosyl-galactosyl-glucosyl-inner core oligosaccharide lipid A0 [agitata_c] + UDP0 [agitata_c] + 0.01 agitata_rxn08620_agitata_c0_agitata_c lower bound [fraction_reaction]

266. myristoyl-1-acylglycerol-3-phosphate O-acyltransferase, EC 2.3.1.51
   1-tetradecanoyl-sn-glycerol 3-phosphate0 [agitata_c] + H+0 [agitata_c] + Myristoyl-CoA0 [agitata_c] + 0.01 agitata_rxn10212_agitata_c0_agitata_c upper bound [fraction_reaction] → CoA0 [agitata_c] + 1,2-ditetradecanoyl-sn-glycerol 3-phosphate0 [agitata_c]
   MetaNetX MNXR120587

267. Phospholipase A2 (phosphatidate, n-C14:0) (periplasm), EC 3.1.1.4
   H2O0 [agitata_c] + 1,2-ditetradecanoyl-sn-glycerol 3-phosphate0 [agitata_c] + 0.01 agitata_rxn09145_agitata_c0_agitata_c upper bound [fraction_reaction] → 1-tetradecanoyl-sn-glycerol 3-phosphate0 [agitata_c] + Myristic acid0 [agitata_c] + 2 H+0 [agitata_c]
   Genes: agitata_NZ_KI912532_1_2505450_2504419

268. stearoyl-1-acylglycerol-3-phosphate O-acyltransferase, EC 2.3.1.51
   1-octadecanoyl-sn-glycerol 3-phosphate0 [agitata_c] + H+0 [agitata_c] + strcoa0 [agitata_c] + 0.01 agitata_rxn10213_agitata_c0_agitata_c upper bound [fraction_reaction] → CoA0 [agitata_c] + 1,2-dioctadecanoyl-sn-glycerol 3-phosphate0 [agitata_c]

269. Phospholipase A2 (phosphatidate, n-C18:0) (periplasm), EC 3.1.1.4
   H2O0 [agitata_c] + 1,2-dioctadecanoyl-sn-glycerol 3-phosphate0 [agitata_c] + 0.01 agitata_rxn09149_agitata_c0_agitata_c upper bound [fraction_reaction] → 1-octadecanoyl-sn-glycerol 3-phosphate0 [agitata_c] + 2 H+0 [agitata_c] + ocdca0 [agitata_c]
   Genes: agitata_NZ_KI912532_1_2505450_2504419

270. isoheptadecanoyl-phosphatidate cytidylyltransferase, EC 2.7.7.41
   1,2-diisoheptadecanoyl-sn-glycerol 3-phosphate0 [agitata_c] + CTP0 [agitata_c] + 0.01 agitata_rxn10220_agitata_c0_agitata_c upper bound [fraction_reaction] ⇌ CDP-1,2-diisoheptadecanoylglycerol0 [agitata_c] + H+0 [agitata_c] + PPi0 [agitata_c] + 0.01 agitata_rxn10220_agitata_c0_agitata_c lower bound [fraction_reaction]

271. isoheptadecanoyl-CDPdiacylglycerol-serine O-phosphatidyltransferase, EC 2.7.8.8
   CDP-1,2-diisoheptadecanoylglycerol0 [agitata_c] + L-Serine0 [agitata_c] + 0.01 agitata_rxn10226_agitata_c0_agitata_c upper bound [fraction_reaction] → CMP0 [agitata_c] + Diisoheptadecanoylphosphatidylserine0 [agitata_c] + 2 H+0 [agitata_c]

272. anteisoheptadecanoyl-phosphatidate cytidylyltransferase, EC 2.7.7.41
   1,2-dianteisoheptadecanoyl-sn-glycerol 3-phosphate0 [agitata_c] + CTP0 [agitata_c] + 0.01 agitata_rxn10221_agitata_c0_agitata_c upper bound [fraction_reaction] ⇌ CDP-1,2-dianteisoheptadecanoylglycerol0 [agitata_c] + H+0 [agitata_c] + PPi0 [agitata_c] + 0.01 agitata_rxn10221_agitata_c0_agitata_c lower bound [fraction_reaction]

273. anteisoheptadecanoyl-CDPdiacylglycerol-serine O-phosphatidyltransferase, EC 2.7.8.8
   CDP-1,2-dianteisoheptadecanoylglycerol0 [agitata_c] + L-Serine0 [agitata_c] + 0.01 agitata_rxn10227_agitata_c0_agitata_c upper bound [fraction_reaction] → CMP0 [agitata_c] + Dianteisoheptadecanoylphosphatidylserine0 [agitata_c] + 2 H+0 [agitata_c]

274. 4-Hydroxybenzoate transport via proton symport
   4-Hydroxybenzoate0 [agitata_e] + H+0 [agitata_e] + 0.01 agitata_rxn12549_c0 upper bound [fraction_reaction] ⇌ 4-Hydroxybenzoate0 [agitata_c] + H+0 [agitata_c] + 0.01 agitata_rxn12549_c0 lower bound [fraction_reaction]

275. oxalate formate antiporter
   Formate0 [agitata_c] + H+0 [agitata_e] + Oxalate0 [agitata_e] + 0.01 agitata_rxn27362_c0 upper bound [fraction_reaction] ⇌ Formate0 [agitata_e] + H+0 [agitata_c] + Oxalate0 [agitata_c] + 0.01 agitata_rxn27362_c0 lower bound [fraction_reaction]

276. Formate-e0 Transfer
   Formate0 [agitata_e] + 0.01 agitata_TF_for_agitata_e upper bound [fraction_reaction] ⇌ Formate0 [medium] + 0.01 agitata_TF_for_agitata_e lower bound [fraction_reaction]

277. formate exchange
   0.01 zr20_TF_for_zr20_e upper bound [fraction_reaction] + formate [zr20_e] ⇌ 0.01 zr20_TF_for_zr20_e lower bound [fraction_reaction] + Formate0 [medium]

278. S-adenosylmethionine permease SAM3
   S-Adenosyl-L-methionine0 [agitata_e] + H+0 [agitata_e] + 0.01 agitata_rxn09696_c0 upper bound [fraction_reaction] ⇌ S-Adenosyl-L-methionine0 [agitata_c] + H+0 [agitata_c] + 0.01 agitata_rxn09696_c0 lower bound [fraction_reaction]

279. Formate Dehydrogenase (menaquinone-8) (periplasm)
   Formate [agitata_p] + 2 H+0 [agitata_c] + Menaquinone 80 [agitata_c] + 0.01 agitata_FDH5pp_1 upper bound [fraction_reaction] → CO20 [agitata_c] + H+ [agitata_p] + Menaquinol 80 [agitata_c]

280. Nitrite Reductase (NADH)
   5 H+0 [agitata_c] + 3 NADH0 [agitata_c] + Nitrite0 [agitata_c] + 0.01 agitata_NTRIR2x_agitata_c upper bound [fraction_reaction] → 2 H2O0 [agitata_c] + 3 NAD0 [agitata_c] + NH30 [agitata_c]

281. putrescine transport via ABC system
   ATP0 [agitata_c] + H2O0 [agitata_c] + Putrescine0 [agitata_e] + 0.01 agitata_PTRCabc upper bound [fraction_reaction] → ADP0 [agitata_c] + H+0 [agitata_c] + Phosphate0 [agitata_c] + Putrescine0 [agitata_c]
   Genes: agitata_NZ_KI912532_1_1418421_1419254 or agitata_NZ_KI912532_1_3376008_3377057
   MetaNetX MNXR103338

282. L-Lactate transport via diffusion (periplasm to cytosol)
   H+0 [agitata_c] + L-Lactate0 [agitata_c] + 0.01 agitata_LACtpp upper bound [fraction_reaction] ⇌ H+ [agitata_p] + L-Lactate [agitata_p] + 0.01 agitata_LACtpp lower bound [fraction_reaction]

283. L-Lactate transport via diffusion (extracellular to periplasm)
   H+0 [agitata_e] + L-Lactate [agitata_e] + 0.01 agitata_LACtex upper bound [fraction_reaction] ⇌ H+ [agitata_p] + L-Lactate [agitata_p] + 0.01 agitata_LACtex lower bound [fraction_reaction]

284. polyphosphate kinase, EC 2.7.4.1
   ATP0 [agitata_c] + Phosphate0 [agitata_c] + 0.01 agitata_rxn09176_agitata_c0_agitata_c upper bound [fraction_reaction] → ADP0 [agitata_c] + PPi0 [agitata_c]
   Genes: agitata_NZ_KI912532_1_3050695_3052746

285. glycogen phosphorylase, EC 2.4.1.1
   branching glycogen0 [agitata_c] + Phosphate0 [agitata_c] + 0.01 agitata_rxn10363_agitata_c0_agitata_c upper bound [fraction_reaction] ⇌ glycogen(n-1)branch0 [agitata_c] + Glucose-1-phosphate0 [agitata_c] + 0.01 agitata_rxn10363_agitata_c0_agitata_c lower bound [fraction_reaction]
   Genes: agitata_NZ_KI912532_1_1508527_1506422

286. rxn90051, EC 2.4.1.21
   4 ATP0 [agitata_c] + 4 Glucose-1-phosphate0 [agitata_c] + H2O0 [agitata_c] + 0.01 agitata_rxn90051_agitata_c0_agitata_c upper bound [fraction_reaction] → 4 ADP0 [agitata_c] + glycogen(n-1)0 [agitata_c] + 4 PPi0 [agitata_c]
   Genes: agitata_NZ_KI912532_1_1504434_1502980

287. glycogen synthase (ADPGlc), EC 2.4.1.21
   ADPglucose0 [agitata_c] + glycogen(n-1)0 [agitata_c] + 0.01 agitata_rxn08615_agitata_c0_agitata_c upper bound [fraction_reaction] → ADP0 [agitata_c] + Glycogen0 [agitata_c]
   Genes: agitata_NZ_KI912532_1_1504434_1502980

288. 1,4-alpha-glucan branching enzyme, EC 2.4.1.18
   Amylose0 [agitata_c] + 0.01 agitata_rxn09399_agitata_c0_agitata_c upper bound [fraction_reaction] ⇌ Glycogen0 [agitata_c] + 0.01 agitata_rxn09399_agitata_c0_agitata_c lower bound [fraction_reaction]
   Genes: agitata_NZ_KI912532_1_1513620_1515455

289. R06185, EC 2.4.1.1
   Dextrin0 [agitata_c] + Phosphate0 [agitata_c] + 0.01 agitata_rxn15594_agitata_c0_agitata_c upper bound [fraction_reaction] → Amylose0 [agitata_c] + Glucose-1-phosphate0 [agitata_c]
   Genes: agitata_NZ_KI912532_1_1508527_1506422

290. D-xylose transport via ABC system
   ATP0 [agitata_c] + H2O0 [agitata_c] + Xylose0 [agitata_e] + 0.01 agitata_rxn05167_c0 upper bound [fraction_reaction] → ADP0 [agitata_c] + H+0 [agitata_c] + Phosphate0 [agitata_c] + Xylose0 [agitata_c]
   Genes: agitata_NZ_KI912532_1_1418424_1419413

291. nonpolar-amino-acid-transporting ATPase
   ATP0 [agitata_c] + H2O0 [agitata_c] + L-Valine0 [agitata_e] + 0.01 agitata_VALabc upper bound [fraction_reaction] → ADP0 [agitata_c] + H+0 [agitata_c] + Phosphate0 [agitata_c] + L-Valine0 [agitata_c]
   Genes: agitata_NZ_KI912532_1_1018350_1016602 or agitata_NZ_KI912532_1_275467_276210 or agitata_NZ_KI912532_1_559619_558921
   MetaNetX MNXR105187

292. ATP phosphohydrolase (polar-amino-acid-importing)
   ATP0 [agitata_c] + H2O0 [agitata_c] + L-Threonine0 [agitata_e] + 0.01 agitata_rxn05169_c0 upper bound [fraction_reaction] → ADP0 [agitata_c] + H+0 [agitata_c] + Phosphate0 [agitata_c] + L-Threonine0 [agitata_c]
   Genes: agitata_NZ_KI912532_1_1018350_1016602 or agitata_NZ_KI912532_1_275467_276210 or agitata_NZ_KI912532_1_559619_558921

293. TRANS-RXNAVI-26732.ce.brachyexp.CPD-3609_CPD-3609
   ATP0 [agitata_c] + H2O0 [agitata_c] + Maltose0 [agitata_e] + 0.01 agitata_MALTabc upper bound [fraction_reaction] → ADP0 [agitata_c] + H+0 [agitata_c] + Maltose0 [agitata_c] + Phosphate0 [agitata_c]
   Genes: agitata_NZ_KI912532_1_1418403_1419461 or agitata_NZ_KI912532_1_3199113_3197323
   MetaNetX MNXR101362

294. nickel transport via ABC system
   ATP0 [agitata_c] + Ni2+0 [agitata_e] + H2O0 [agitata_c] + 0.01 agitata_rxn05174_c0 upper bound [fraction_reaction] → ADP0 [agitata_c] + Ni2+0 [agitata_c] + H+0 [agitata_c] + Phosphate0 [agitata_c]
   Genes: agitata_NZ_KI912532_1_143143_141062 or agitata_NZ_KI912532_1_1879570_1876904 or agitata_NZ_KI912532_1_3198099_3197143 or agitata_NZ_KI912532_1_498292_500085

295. Nickle (Ni+2) ABC transporter (periplasm)
   ATP0 [agitata_c] + Ni2+0 [agitata_c] + H2O0 [agitata_c] + 0.01 agitata_rxn08989_c0 upper bound [fraction_reaction] → ADP0 [agitata_c] + Ni2+0 [agitata_e] + H+0 [agitata_c] + Phosphate0 [agitata_c]
   Genes: agitata_NZ_KI912532_1_143143_141062 or agitata_NZ_KI912532_1_1879570_1876904 or agitata_NZ_KI912532_1_3198099_3197143 or agitata_NZ_KI912532_1_498292_500085

296. Ni2+-e0 Transfer
   Ni2+0 [agitata_e] + 0.01 agitata_TF_ni2_agitata_e upper bound [fraction_reaction] ⇌ Ni2+0 [medium] + 0.01 agitata_TF_ni2_agitata_e lower bound [fraction_reaction]

297. spermidine transport via ABC system
   ATP0 [agitata_c] + H2O0 [agitata_c] + Spermidine0 [agitata_e] + 0.01 agitata_SPMDabc upper bound [fraction_reaction] → ADP0 [agitata_c] + H+0 [agitata_c] + Phosphate0 [agitata_c] + Spermidine0 [agitata_c]
   Genes: agitata_NZ_KI912532_1_1418421_1419254
   MetaNetX MNXR104494

298. thiosulfate transport via ABC system
   ATP0 [agitata_c] + H2O0 [agitata_c] + H2S2O30 [agitata_e] + 0.01 agitata_TSULabc upper bound [fraction_reaction] → ADP0 [agitata_c] + H+0 [agitata_c] + Phosphate0 [agitata_c] + H2S2O30 [agitata_c]
   Genes: agitata_NZ_KI912532_1_1416773_1417495 or agitata_NZ_KI912532_1_981363_980422
   MetaNetX MNXR104964

299. nonpolar-amino-acid-transporting ATPase
   ATP0 [agitata_c] + H2O0 [agitata_c] + L-Isoleucine0 [agitata_e] + 0.01 agitata_ILEabc upper bound [fraction_reaction] → ADP0 [agitata_c] + H+0 [agitata_c] + L-Isoleucine0 [agitata_c] + Phosphate0 [agitata_c]
   Genes: agitata_NZ_KI912532_1_1018350_1016602 or agitata_NZ_KI912532_1_275467_276210 or agitata_NZ_KI912532_1_559619_558921
   MetaNetX MNXR100821

300. ATP phosphohydrolase (ferric-ion-transporting)
   ATP0 [agitata_c] + fe30 [agitata_e] + H2O0 [agitata_c] + 0.01 agitata_FE3abc upper bound [fraction_reaction] → ADP0 [agitata_c] + fe30 [agitata_c] + H+0 [agitata_c] + Phosphate0 [agitata_c]
   Genes: agitata_NZ_KI912532_1_1150488_1151573 or agitata_NZ_KI912532_1_1939926_1941341 or agitata_NZ_KI912532_1_2236645_2238426 or agitata_NZ_KI912532_1_2550256_2552613 or agitata_NZ_KI912532_1_3284198_3286096 or agitata_NZ_KI912532_1_3369446_3367938 or agitata_NZ_KI912532_1_3376002_3377102 or agitata_NZ_KI912532_1_3389374_3390687 or agitata_NZ_KI912532_1_498289_499968
   MetaNetX MNXR99525

301. nonpolar-amino-acid-transporting ATPase
   ATP0 [agitata_c] + H2O0 [agitata_c] + L-Methionine0 [agitata_e] + 0.01 agitata_METabc upper bound [fraction_reaction] → ADP0 [agitata_c] + H+0 [agitata_c] + L-Methionine0 [agitata_c] + Phosphate0 [agitata_c]
   Genes: agitata_NZ_KI912532_1_1018350_1016602
   MetaNetX MNXR101489

302. methionine aminotransferase, EC 2.6.1.1, 2.6.1.57, 2.6.1.5, 2.6.1.27
   4-methylthio 2-oxobutyrate0 [agitata_c] + L-Tyrosine0 [agitata_c] + 0.01 agitata_rxn11208_agitata_c0_agitata_c upper bound [fraction_reaction] ⇌ p-hydroxyphenylpyruvate0 [agitata_c] + L-Methionine0 [agitata_c] + 0.01 agitata_rxn11208_agitata_c0_agitata_c lower bound [fraction_reaction]
   Genes: agitata_NZ_KI912532_1_2686672_2685488

303. ATP phosphohydrolase (polar-amino-acid-importing)
   ATP0 [agitata_c] + L-Cysteine0 [agitata_e] + H2O0 [agitata_c] + 0.01 agitata_CYSabc upper bound [fraction_reaction] → ADP0 [agitata_c] + L-Cysteine0 [agitata_c] + H+0 [agitata_c] + Phosphate0 [agitata_c]
   Genes: agitata_NZ_KI912532_1_2906464_2905799
   MetaNetX MNXR97025

304. TRANS-RXN-194.ce
   ATP0 [agitata_c] + Ca2+0 [agitata_c] + H2O0 [agitata_c] + 0.01 agitata_CA2abc1 upper bound [fraction_reaction] → ADP0 [agitata_c] + Ca2+0 [agitata_e] + H+0 [agitata_c] + Phosphate0 [agitata_c]
   Genes: agitata_NZ_KI912532_1_143143_141062 or agitata_NZ_KI912532_1_1499922_1502489 or agitata_NZ_KI912532_1_192664_190643 or agitata_NZ_KI912532_1_2659789_2662401 or agitata_NZ_KI912532_1_953431_950873
   MetaNetX MNXR96435

305. Ca2+-e0 Transfer
   Ca2+0 [agitata_e] + 0.01 agitata_TF_ca2_agitata_e upper bound [fraction_reaction] ⇌ Ca2+0 [medium] + 0.01 agitata_TF_ca2_agitata_e lower bound [fraction_reaction]

306. ca2 exchange
   0.01 zr20_TF_ca2_zr20_e upper bound [fraction_reaction] + Ca+2 [zr20_e] ⇌ 0.01 zr20_TF_ca2_zr20_e lower bound [fraction_reaction] + Ca2+0 [medium]

307. iron (II) transport via ABC system
   ATP0 [agitata_c] + Fe2+0 [agitata_e] + H2O0 [agitata_c] + 0.01 agitata_rxn05555_c0 upper bound [fraction_reaction] → ADP0 [agitata_c] + Fe2+0 [agitata_c] + H+0 [agitata_c] + Phosphate0 [agitata_c]
   Genes: agitata_NZ_KI912532_1_1150488_1151573 or agitata_NZ_KI912532_1_1939926_1941341 or agitata_NZ_KI912532_1_2236645_2238426 or agitata_NZ_KI912532_1_2550256_2552613 or agitata_NZ_KI912532_1_3284198_3286096 or agitata_NZ_KI912532_1_3369446_3367938 or agitata_NZ_KI912532_1_3376002_3377102 or agitata_NZ_KI912532_1_3389374_3390687 or agitata_NZ_KI912532_1_498289_499968

308. ATP phosphohydrolase (molybdate-importing), EC 7.3.2.5, 3.6.3.29, 3.6.3.35
   ATP0 [agitata_c] + H2O0 [agitata_c] + Molybdate0 [agitata_e] + 0.01 agitata_MOBDabc upper bound [fraction_reaction] → ADP0 [agitata_c] + H+0 [agitata_c] + Molybdate0 [agitata_c] + Phosphate0 [agitata_c]
   Genes: agitata_NZ_KI912532_1_1418403_1419461 or agitata_NZ_KI912532_1_2990090_2991106
   MetaNetX MNXR101689

309. molybdate transport via diffusion (extracellular to periplasm)
   Molybdate0 [agitata_c] + 0.01 agitata_rxn08956_c0 upper bound [fraction_reaction] ⇌ Molybdate0 [agitata_e] + 0.01 agitata_rxn08956_c0 lower bound [fraction_reaction]

310. Molybdate-e0 Transfer
   Molybdate0 [agitata_e] + 0.01 agitata_TF_mobd_agitata_e upper bound [fraction_reaction] ⇌ Molybdate0 [medium] + 0.01 agitata_TF_mobd_agitata_e lower bound [fraction_reaction]

311. TRANS-RXNAVI-12493.ce
   ATP0 [agitata_c] + H2O0 [agitata_c] + PPi0 [agitata_e] + 0.01 agitata_rxn05635_c0 upper bound [fraction_reaction] → ADP0 [agitata_c] + H+0 [agitata_c] + Phosphate0 [agitata_c] + PPi0 [agitata_c]
   Genes: agitata_NZ_KI912532_1_3548901_3546949

312. xenobiotic-transporting ATPase, EC 7.6.2.2, 3.6.3.44
   ATP0 [agitata_c] + H2O0 [agitata_c] + Puromycin0 [agitata_c] + 0.01 agitata_rxn05641_c0 upper bound [fraction_reaction] → ADP0 [agitata_c] + H+0 [agitata_c] + Phosphate0 [agitata_c] + Puromycin0 [agitata_e]
   Genes: agitata_NZ_KI912532_1_3564897_3566630 or agitata_NZ_KI912532_1_694196_692751

Subsystem: Transport